Nucleotide sugar metabolism in Lactobacillus crispatus MV 1A US
Subsystem of AGORA2 Lactobacillus crispatus MV 1A US, a genome-scale metabolic model of Lactobacillus crispatus MV 1A US, version 2.01. It holds 3 reactions and 6 genes.
Reactions are grouped by the subsystem they have in other AGORA2 strains.

1. CDP-3,6-dideoxy-D-glucose 2-epimerase (DDOGE)
   CDP-3,6-dideoxy-D-glucose <-> CDP-3,6-dideoxy-D-mannose  (cytoplasm)
   Genes: HMPREF0507_RS02000 or WP_005718581.1

2. ADP:D-ribose-5-phosphate adenylyltransferase (R5PAT)
   ADP + H+ + alpha-D-Ribose 5-phosphate <-> ADPribose + phosphate  (cytoplasm)
   Genes: HMPREF0507_RS11605 or tagD [WP_005720918.1]

3. ATP:D-ribose-5-phosphate 1-phosphotransferase (R5PPT)
   ATP + alpha-D-Ribose 5-phosphate <-> ADP + H+ + D-Ribose 1,5-bisphosphate  (cytoplasm)
   Genes: E6A57_RS03865 [WP_005718762.1] or HMPREF0507_RS01010